# Alanine, aspartate and glutamate metabolism - Chlamydia psittaci RD1
KEGG pathway chr00250
Organism: Chlamydia psittaci RD1 (Prokaryotes > Bacteria > Chlamydiota > Chlamydia)
Genes are placed on KEGG's reference pathway by orthology. The organism may not use every step.
Class: Metabolism > Amino acid metabolism

Reactions:
L-Glutamine => D-Glucosamine 6-phosphate. L-Glutamine + D-Fructose 6-phosphate <=> L-Glutamate + D-Glucosamine 6-phosphate (R00768, EC 2.6.1.16). Catalysed by glutamine---fructose-6-phosphate transaminase (isomerizing): glmS (Cpsi_7761).
L-Aspartate <=> Oxaloacetate. L-Aspartate + 2-Oxoglutarate <=> Oxaloacetate + L-Glutamate (R00355, EC 2.6.1.1). Catalysed by aspartate aminotransferase: Cpsi_0111.
